PWY-8427 in an organism or community that the file does not name
Subsystem of Cecum.out.p_ctg.gfa.seq.fa.len.circular.fa.120 (ParkinsonLab/ChickenGIT_modeling), a genome-scale metabolic model of an organism or community that the file does not name. It holds 13 reactions and 1 gene.

reaction | equation | compartment | EC | gene rule | PMID
rxn05329_c0: (3R)-3-Hydroxybutanoyl-[acyl-carrier-protein] hydro-lyase | (R)-3-Hydroxybutanoyl-[acyl-carrier protein] -> H2O + But-2-enoyl-[acyl-carrier protein] | cytosol | 4.2.1.59, 4.2.1.58, 4.2.1.60, 4.2.1.61 | - | -
rxn07981_c0: 3-hydroxyacyl-[acyl-carrier-protein] dehydratase (n-C4:0) | (R)-3-Hydroxyacyl-[acyl-carrier protein] <-> H2O + But-2-enoyl-[acyl-carrier protein] | cytosol | 4.2.1.59, 4.2.1.58, 4.2.1.60, 4.2.1.61 | - | -
rxn05330_c0: (3R)-3-Hydroxybutanoyl-[acyl-carrier-protein] hydro-lyase | D-3-Hydroxyhexanoyl-[acp] <-> H2O + (2E)-Hexenoyl-[acp] | cytosol | 2.3.1.85, 2.3.1.86 | Cecum_out_p_ctg_gfa_seq_fa_len_circular__73314_72046 | -
rxn05332_c0: (3R)-3-Hydroxypalmitoyl-[acyl-carrier-protein] hydro-lyase | R-3-hydroxypalmitoyl-acyl-carrierprotein- <-> H2O + (2E)-Hexadecenoyl-[acp] | cytosol | 2.3.1.85, 2.3.1.86 | Cecum_out_p_ctg_gfa_seq_fa_len_circular__73314_72046 | -
rxn05333_c0: (3R)-3-Hydroxybutanoyl-[acyl-carrier-protein] hydro-lyase | (R)-3-Hydroxydecanoyl-[acyl-carrier protein] <-> H2O + (2E)-Decenoyl-[acp] | cytosol | 2.3.1.85, 2.3.1.86 | Cecum_out_p_ctg_gfa_seq_fa_len_circular__73314_72046 | -
rxn05334_c0: (3R)-3-Hydroxybutanoyl-[acyl-carrier-protein] hydro-lyase | (R)-3-Hydroxyoctanoyl-[acyl-carrier protein] -> H2O + (2E)-Octenoyl-[acp] | cytosol | 2.3.1.85, 2.3.1.86 | Cecum_out_p_ctg_gfa_seq_fa_len_circular__73314_72046 | -
rxn05335_c0: (3R)-3-Hydroxypalmitoyl-[acyl-carrier-protein] hydro-lyase | HMA <-> H2O + (2E)-Tetradecenoyl-[acp] | cytosol | 2.3.1.85, 2.3.1.86 | Cecum_out_p_ctg_gfa_seq_fa_len_circular__73314_72046 | -
rxn06698_c0: (3R)-3-Hydroxypalmitoyl-[acyl-carrier protein] hydro-lyase | R-3-hydroxypalmitoyl-acyl-carrierprotein- <-> H2O + 2-Hexadecenoyl-[acyl-carrier protein] | cytosol | 4.2.1.59, 4.2.1.58, 4.2.1.60, 4.2.1.61 | - | -
rxn07976_c0: 3-hydroxyacyl-[acyl-carrier-protein] dehydratase (n-C12:1) | (R)-3-hydroxy-cis-dodec-5-enoyl-[acyl-carrier protein] -> H2O + trans-3-cis-5-dodecenoyl-[acyl-carrier protein] | cytosol | 4.2.1.59, 4.2.1.58, 4.2.1.60, 4.2.1.61 | - | -
rxn07977_c0: 3-hydroxyacyl-[acyl-carrier-protein] dehydratase (n-C14:1) | (R)-3-hydroxy-cis-myristol-7-eoyl-[acyl-carrier protein] -> H2O + trans-3-cis-7-myristoleoyl-[acyl-carrier protein] | cytosol | 4.2.1.59, 4.2.1.58, 4.2.1.60, 4.2.1.61 | - | -
rxn07978_c0: 3-hydroxyacyl-[acyl-carrier-protein] dehydratase (n-C16:1) | (R)-3-hydroxy-cis-palm-9-eoyl-[acyl-carrier protein] -> H2O + trans-3-cis-9-palmitoleoyl-[acyl-carrier protein] | cytosol | 4.2.1.59, 4.2.1.58, 4.2.1.60, 4.2.1.61 | - | -
rxn07979_c0: 3-hydroxyacyl-[acyl-carrier-protein] dehydratase (n-C18:0) | R-3-Hydroxyoctadecanoyl-acyl-carrierprotein- -> H2O + trans-octadec-2-enoyl-[acyl-carrier protein] | cytosol | 4.2.1.59, 4.2.1.58, 4.2.1.60, 4.2.1.61 | - | -
rxn07980_c0: 3-hydroxyacyl-[acyl-carrier-protein] dehydratase (n-C18:1) | (R)-3-hydroxy-cis-vacc-11-enoyl-[acyl-carrier protein] -> H2O + trans-3-cis-11-vacceoyl-[acyl-carrier protein] | cytosol | 4.2.1.59, 4.2.1.58, 4.2.1.60, 4.2.1.61 | - | -